Tyrosine metabolism in Lactobacillus delbrueckii subsp. delbrueckii
Subsystem of Lactobacillus delbrueckii subsp. delbrueckii strain KCTC 13731 (Tjmoutinho/Lactobacillus), a genome-scale metabolic model of Lactobacillus delbrueckii subsp. delbrueckii. It holds 4 reactions and 6 genes.
The model file names no subsystems; reactions are grouped by the subsystem or pathway that their identifiers have in BiGG, VMH, KEGG or MetaCyc, so a group may be only a fragment of its pathway.

1. L-tyrosine carboxy-lyase (tyramine-forming) (rxn00529_c), EC 4.1.1.25, 4.1.1.28
   H+ + L-Tyrosine → CO2 + Tyramine  (cytosol)
   Genes: 83684_._5_._peg_._434

2. 3,4-Dihydroxy-L-phenylalanine carboxy-lyase (rxn01499_c), EC 4.1.1.25, 4.1.1.28
   H+ + L-Dopa ⇌ CO2 + Dopamine  (cytosol)
   Genes: 83684_._5_._peg_._434

3. 4-Hydroxyphenylpyruvate:oxygen oxidoreductase (decarboxylating) (rxn00033_c), EC 1.2.3.13
   O2 + 2 p-hydroxyphenylpyruvate ⇌ 2 CO2 + 2 4-Hydroxyphenylacetate  (cytosol)
   Genes: 83684_._5_._peg_._1368 or 83684_._5_._peg_._1942

4. 3,4-Dihydroxyphenylethyleneglycol:NAD+ oxidoreductase (rxn03333_c), EC 1.1.1.1
   NAD + 3,4-Dihydroxyphenylethyleneglycol ⇌ NADH + H+ + 3,4-Dihydroxymandelaldehyde  (cytosol)
   Genes: 83684_._5_._peg_._1488 or 83684_._5_._peg_._842 or 83684_._5_._peg_._929

Genes: 83684_._5_._peg_._434, 83684_._5_._peg_._1368, 83684_._5_._peg_._1942, 83684_._5_._peg_._1488, 83684_._5_._peg_._842, 83684_._5_._peg_._929